# DNA replication - Corynebacterium ulcerans 131002
KEGG pathway cuj03030
Organism: Corynebacterium ulcerans 131002 (Prokaryotes > Bacteria > Actinomycetota > Corynebacterium)
The steps and any description are KEGG's general ones. This genome's genes are matched to them by orthology.
Class: Genetic Information Processing > Replication and repair

[Genes]
  polC (CUL131002_1477): DNA polymerase III subunit epsilon [K02342; EC 2.7.7.7]
  dnaQ (CUL131002_0206c): DNA polymerase III epsilon subunit [K02342; EC 2.7.7.7]
  dnaQ2 (CUL131002_0935c): DNA polymerase III subunit epsilon [K02342; EC 2.7.7.7]
  dnaQ3 (CUL131002_0969): DNA polymerase III subunit epsilon [K02342; EC 2.7.7.7]
  CUL131002_1485c: DNA polymerase III subunit alpha [K02337; EC 2.7.7.7]
  dnaX1 (CUL131002_0194): DNA polymerase III gamma and tau subunit [K02343; EC 2.7.7.7]
  dnaX2 (CUL131002_0270): DNA polymerase III subunit gamma/tau [K02341; EC 2.7.7.7]
  holA (CUL131002_1670c): DNA polymerase III delta subunit [K02340; EC 2.7.7.7]
  dnaN (CUL131002_0002): DNA polymerase III subunit beta [K02338; EC 2.7.7.7]
  dnaB (CUL131002_2150c): Replicative DNA helicase [K02314; EC 5.6.2.3]
  dnaG (CUL131002_1605c): DNA primase [K02316; EC 2.7.7.101]
  CUL131002_1715c: Single-stranded DNA-binding protein [K03111]
  ssb1 (CUL131002_2153c): Single-stranded DNA-binding protein [K03111]
  CUL131002_1584c: Bifunctional RNase H/acid phosphatase [K22316; EC 3.1.26.4, 3.1.3.73]
  rnhB (CUL131002_1426c): Ribonuclease HII [K03470; EC 3.1.26.4]
  polA (CUL131002_1016): DNA polymerase [K02335; EC 2.7.7.7]
  ligA (CUL131002_0936): DNA ligase [K01972; EC 6.5.1.2]
